1628085.168 (emmamglass/ProbioticsAndWomensHealth): Pentose and glucuronate interconversions
Organism: Agathobaculum butyriciproducens
12 reactions and 13 genes.
The model file names no subsystems; reactions are grouped by the subsystem or pathway that their identifiers have in BiGG, VMH, KEGG or MetaCyc, so a group may be only a fragment of its pathway.
Gene identifiers with a prefix, such as obj:EIO64_14630, appear to be sequence matches in KEGG and can belong to other species.

1. 2-Dehydro-3-Deoxy-D-Pentonate Glycolaldehyde-Lyase (Pyruvate-Forming) (rxn01306_c), EC 4.1.2.28
   2-Dehydro-3-deoxy-D-xylonate <-> Pyruvate + Glycolaldehyde  (cytosol)
   Genes: obj:EIO64_14630

2. D-Mannonate:NAD+ 5-oxidoreductase (rxn01775_c), EC 1.1.1.57
   D-Mannonate + NAD <-> D-Fructuronate + NADH + H+  (cytosol)
   Genes: css:Cst_c00190

3. D-xylose:NADP+ 1-oxidoreductase (rxn15188_c), EC 1.1.1.179
   beta-D-Xylose + NADP <-> D-Xylonolactone + NADPH + H+  (cytosol)
   Genes: pswu:SY83_04270

4. D-xylose:NAD+ 1-oxidoreductase (rxn15186_c), EC 1.1.1.121
   NAD + beta-D-Xylose <-> NADH + H+ + D-Xylonolactone  (cytosol)
   Genes: pswu:SY83_04270

5. D-Altronate Hydro-Lyase (2-Dehydro-3-Deoxy-D-Gluconate-Forming) (rxn01122_c), EC 4.2.1.7
   D-Altronate -> H2O + 2-keto-3-deoxygluconate  (cytosol)
   Genes: obj:EIO64_14650 or fva:FV113G1_00880 or obj:EIO64_14645

6. 2-Dehydro-3-deoxy-D-gluconate:NAD+ 5-oxidoreductase (rxn01124_c), EC 1.1.1.125, 1.1.1.127
   2-keto-3-deoxygluconate + NAD <-> 2,5-Diketo-3-deoxy-D-gluconate + NADH + H+  (cytosol)
   Genes: mas:Mahau_0472

7. ATP:D-ribulose 5-phosphotransferase (rxn15219_c), EC 2.7.1.16
   alpha-D-Ribulose + ATP <-> ADP + H+ + D-Ribulose5-phosphate  (cytosol)
   Genes: lpl:lp_3556

8. 2,3-cis-polyol(DPN) dehydrogenase (C3-5) (rxn37675_c), EC 1.1.1.9
   Xylitol + NAD <-> D-Lyxulose + NADH + H+  (cytosol)
   Genes: fpr:FP2_13950

9. L-Arabinose aldose-ketose-isomerase (rxn15245_c), EC 5.3.1.4
   alpha-L-Arabinose <-> L-Ribulose  (cytosol)
   Genes: anr:Ana3638_05545

10. ATP:L-ribulose 5-phosphotransferase (rxn01763_c), EC 2.7.1.16
   L-Ribulose + ATP <-> L-ribulose-5-phosphate + ADP + H+  (cytosol)
   Genes: lpl:lp_3556

11. L-ribulose-5-phosphate 4-epimerase (rxn04082_c), EC 5.1.3.4
   L-ribulose-5-phosphate <-> D-Xylulose5-phosphate  (cytosol)
   Genes: anr:Ana3638_05540

12. Ribulose Phosphate 3 Epimerase (rxn33862_c), EC 5.-.-.-, 5.1.3.1, 5.1.3.22
   L-ribulose-5-phosphate <-> L-Xylulose 5-phosphate  (cytosol)
   Genes: aht:ANTHELSMS3_04963 or plw:D5F53_06890